One subsystem of HOT1A3_annotate_genome_gapfill_model_SEED_model (wosnat/HOT1A3-model), a genome-scale metabolic model of an organism or community that the file does not name: 3 reactions and 3 genes.
The model file names no subsystems; reactions are grouped by the subsystem or pathway that their identifiers have in BiGG, VMH, KEGG or MetaCyc, so a group may be only a fragment of its pathway.

1. trans-2-Methyl-5-isopropylhexa-2,5-dienal dehydrogenase, EC 1.2.1.-
   H2O + NAD + trans-2-Methyl-5-isopropylhexa-2,5-dienal <-> NADH + 2 H+ + trans-2-Methyl-5-isopropylhexa-2,5-dienoic acid  (cytosol_0)
   Genes: ACZ81_RS06525 or ACZ81_RS12305

2. cis-2-Methyl-5-isopropylhexa-2,5-dienal dehydrogenase, EC 1.2.1.-
   H2O + NAD + cis-2-Methyl-5-isopropylhexa-2,5-dienal <-> NADH + 2 H+ + cis-2-Methyl-5-isopropylhexa-2,5-dienoic acid  (cytosol_0)
   Genes: ACZ81_RS06525 or ACZ81_RS12305

3. 3-Isopropylbut-3-enoyl-CoA thioesterase, EC 3.1.2.-
   H2O + 3-Isopropylbut-3-enoyl-CoA -> CoA + 2 H+ + 3-Isopropylbut-3-enoic acid  (cytosol_0)
   Genes: ACZ81_RS16350

Genes: ACZ81_RS06525, ACZ81_RS12305, ACZ81_RS16350

Subsystem: Limonene and pinene degradation